One subsystem of ModelinRefCondition_dcamp (SystemsBioinformatics/cbmpy), a genome-scale metabolic model of an organism or community that the file does not name: 7 reactions.
The model file names no subsystems; reactions are grouped by the subsystem or pathway that their identifiers have in BiGG, VMH, KEGG or MetaCyc, so a group may be only a fragment of its pathway.

reaction | equation | compartment | EC | gene rule | PMID
1,4-dihydroxy-2-naphthoate phytyltransferase | 2 Oxidized ferredoxin + Phytyl diphosphate + 1,4-Dihydroxy-2-naphthoate -> H+ + CO2 + Diphosphate + 2 Reduced ferredoxin + Demethylphylloquinone | cytosol | - | - | -
homogenitisate phytyltransferase | H+ + Homogentisate + Phytyl diphosphate -> CO2 + Diphosphate + 2-Methyl-6-phytylquinol | cytosol | 2.5.1.115 | - | -
tocopherol cyclase (d) | 2-Methyl-6-phytylquinol -> delta-Tocopherol | cytosol | 5.5.1.24 | - | -
tocopherol O-methyltransferase(2) | S-Adenosyl-L-methionine + delta-Tocopherol <-> H+ + S-Adenosyl-L-homocysteine + beta-Tocopherol | cytosol | 2.1.1.95 | - | -
2-methyl-6-phytylbenzoquinone methyltransferase | S-Adenosyl-L-methionine + 2-Methyl-6-phytylquinol <-> H+ + S-Adenosyl-L-homocysteine + 2,3-Dimethyl-5-phytylquinol | cytosol | 2.1.1.295 | - | -
tocopherol cyclase (g) | 2,3-Dimethyl-5-phytylquinol <-> gamma-Tocopherol | cytosol | 5.5.1.24 | - | -
tocopherol O-methyltransferase | S-Adenosyl-L-methionine + gamma-Tocopherol <-> H+ + S-Adenosyl-L-homocysteine + alpha-Tocopherol | cytosol | 2.1.1.95 | - | -

Subsystem: Ubiquinone and other pterpenoids biosynthesis